One subsystem of Imatm1 (ssbio/Alveolar-Macrophage), a genome-scale metabolic model of Homo sapiens: 4 reactions and 22 genes.

- 1-(1-alkenyl)-sn-glycero-3-phosphoethanolamine + acyl-CoA pool => CoA + O-1-alk-1-enyl-2-acyl-sn-glycero-3-phosphoethanolamine in the cytosol. Acyl-CoA:1-alkenylglycerophosphoethanolamine O-acyltransferase (EC 2.3.1.23), encoded by LPCAT2 or LPCAT3 or LPCAT1 or LPCAT4.
- H2O + O-1-alk-1-enyl-2-acyl-sn-glycero-3-phosphoethanolamine => 1-(1-alkenyl)-sn-glycero-3-phosphoethanolamine + H+ + fatty acid pool in the cytosol. plasmenylethanolamine 2-acylhydrolase (EC 3.1.1.4), encoded by PLA2G10 or PLA2G3 or PLA2G4C or PLA2G4A or PLA2G2D or PLA2G12A or PLA2G5 or PLA2G2F or PLA2G4D or PLB1 or PLA2G4F or PLA2G1B or PLAAT3 or PLA2G6 or PLA2G4E or PLA2G2A or PLA2G2E or PLA2G4B.
- 1-organyl-2-lyso-sn-glycero-3-phosphocholine + acyl-CoA pool => 1-radyl-2-acyl-sn-glycero-3-phosphocholine + CoA in the cytosol. Acyl-CoA:1-alkyl-sn-glycero-3-phosphocholine O-acyltransferase (EC 2.3.1.23), encoded by LPCAT2 or LPCAT3 or LPCAT1 or LPCAT4.
- 1-radyl-2-acyl-sn-glycero-3-phosphocholine + H2O => 1-organyl-2-lyso-sn-glycero-3-phosphocholine + H+ + fatty acid pool in the cytosol. plasmanylcholine 2-acylhydrolase (EC 3.1.1.4), encoded by PLA2G10 or PLA2G3 or PLA2G4C or PLA2G4A or PLA2G2D or PLA2G12A or PLA2G5 or PLA2G2F or PLA2G4D or PLB1 or PLA2G4F or PLA2G1B or PLAAT3 or PLA2G6 or PLA2G4E or PLA2G2A or PLA2G2E or PLA2G4B.

Subsystem: Ether lipid metabolism